One subsystem of bg11-EX_photon_e478.046-treatment_1h_31.5Context_Model (extrevaro/e-merlin), a genome-scale metabolic model of an organism or community that the file does not name: 6 reactions and 9 genes.
The model file names no subsystems; reactions are grouped by the subsystem or pathway that their identifiers have in BiGG, VMH, KEGG or MetaCyc, so a group may be only a fragment of its pathway.

reaction | equation | compartment | EC | gene rule | PMID
Acetyl-CoA C-acetyltransferase | 2 Acetyl-CoA -> Acetoacetyl-CoA + CoA | cytosol | 2.3.1.9 | SGL_RS08620 | -
Acetyl-CoA carboxylase | ATP C10H12N5O13P3 + Acetyl-CoA + Bicarbonate <-> ADP C10H12N5O10P2 + H+ + Malonyl CoA C24H33N7O19P3S + Phosphate | cytosol | 6.4.1.2 | SGL_RS12910 and SGL_RS13735 and SGL_RS13980 and SGL_RS17700 | -
Malonyl-CoA-ACP transacylase | Acyl carrier protein + Malonyl CoA C24H33N7O19P3S <-> Malonyl-[acyl-carrier protein] + CoA | cytosol | 2.3.1.-, 2.3.1.0, 2.3.1.39 | SGL_RS05440 | -
Beta-ketoacyl-ACP synthase | H+ + Malonyl-[acyl-carrier protein] + Acetyl-ACP -> Acetoacetyl-ACP + Acyl carrier protein + CO2 | cytosol | 2.3.1.-, 2.3.1.179, 2.3.1.180 | SGL_RS05665 or SGL_RS09325 or SGL_RS09720 | -
Acetyl-CoA ACP transacylase | Acyl carrier protein + Acetyl-CoA <-> CoA + Acetyl-ACP | cytosol | 2.3.1.-, 2.3.1.179, 2.3.1.180 | SGL_RS09325 | -
Beta-ketoacyl-ACP synthase (2) | H+ + Malonyl-[acyl-carrier protein] + Acetyl-CoA -> Acetoacetyl-ACP + CO2 + CoA | cytosol | 2.3.1.180 | SGL_RS05665 or SGL_RS09720 | -

Genes: SGL_RS08620, SGL_RS12910, SGL_RS13735, SGL_RS13980, SGL_RS17700, SGL_RS05665, SGL_RS09325, SGL_RS09720, SGL_RS05440

Subsystem: Membrane Lipid Metabolism